Fatty acid elongation in Neisseria animaloris
Subsystem of 326522.8 (emmamglass/ProbioticsAndWomensHealth), a genome-scale metabolic model of Neisseria animaloris. It holds 8 reactions and 2 genes.
The model file names no subsystems; reactions are grouped by the subsystem or pathway that their identifiers have in BiGG, VMH, KEGG or MetaCyc, so a group may be only a fragment of its pathway.
Identifiers like dex:HWD60_13890 are KEGG genes, often of other species, which seem to stand in for this genome's matching genes.

reaction | equation | compartment | EC | gene rule | PMID
Enoyl-Coa Hydratase (C8:0) | (S)-Hydroxyoctanoyl-CoA ⇌ (2E)-Octenoyl-CoA + H2O | cytosol | 4.2.1.17, 4.2.1.74 | dex:HWD60_13890 | -
Enoyl-Coa Hydratase (C6:0) | (S)-Hydroxyhexanoyl-CoA ⇌ H2O + (2E)-Hexenoyl-CoA | cytosol | 4.2.1.-, 4.2.1.17, 4.2.1.74 | dex:HWD60_13890 | -
Enoyl-Coa Hydratase (C14:0) | (S)-3-Hydroxytetradecanoyl-CoA ⇌ (2E)-Tetradecenoyl-CoA + H2O | cytosol | 4.2.1.17, 4.2.1.74 | dex:HWD60_13890 | -
Enoyl-Coa Hydratase (C12:0) | (S)-3-Hydroxydodecanoyl-CoA ⇌ (2E)-Dodecenoyl-CoA + H2O | cytosol | 4.2.1.17, 4.2.1.74 | dex:HWD60_13890 | -
Enoyl-Coa Hydratase (C10:0) | (S)-Hydroxydecanoyl-CoA ⇌ (2E)-Decenoyl-CoA + H2O | cytosol | 4.2.1.17, 4.2.1.74 | dex:HWD60_13890 | -
(3S)-3-Hydroxyacyl-CoA hydro-lyase | (S)-3-Hydroxyacyl-CoA ⇌ trans-2-Enoyl-CoA + H2O | cytosol | 4.2.1.-, 4.2.1.134, 4.2.1.17 | dex:HWD60_13890 | -
Enoyl-Coa Hydratase (C16:0) | (S)-3-Hydroxyhexadecanoyl-CoA ⇌ (2E)-Hexadecenoyl-CoA + H2O | cytosol | 4.2.1.17, 4.2.1.74 | dex:HWD60_13890 | -
Acetyl-Coa C-Acyltransferase, Putative / 3-Ketoacyl-Coa Thiolase, Putative | Acetyl-CoA + Butyryl-CoA ⇌ 3-Oxohexanoyl-CoA + CoA | cytosol | 2.3.1.16, 2.3.1.9 | aao:ANH9381_0412 | -

Genes: dex:HWD60_13890, aao:ANH9381_0412